Glycerophospholipid metabolism in Lactobacillus helveticus
Subsystem of Lactobacillus helveticus strain 459_LHEL (Tjmoutinho/Lactobacillus), a genome-scale metabolic model of Lactobacillus helveticus. It holds 8 reactions and 7 genes.
The model file names no subsystems; reactions are grouped by the subsystem or pathway that their identifiers have in BiGG, VMH, KEGG or MetaCyc, so a group may be only a fragment of its pathway.

1. sn-Glycero-3-phosphocholine glycerophosphohydrolase, EC 3.1.4.2, 3.1.4.46
   H2O + Glycerophosphocholine => H+ + Glycerol-3-phosphate + Choline  (cytosol)
   Genes: 1587_._24_._peg_._1086 or 1587_._24_._peg_._2027

2. sn-Glycerol-3-phosphate:NADP+ 2-oxidoreductase, EC 1.1.1.94
   NADP + Glycerol-3-phosphate <=> NADPH + H+ + Glycerone-phosphate  (cytosol)
   Genes: 1587_._24_._peg_._1837 or 1587_._24_._peg_._1837

3. sn-Glycerol-3-phosphate:NAD+ 2-oxidoreductase, EC 1.1.1.8, 1.1.1.94
   NAD + Glycerol-3-phosphate <=> NADH + H+ + Glycerone-phosphate  (cytosol)
   Genes: 1587_._24_._peg_._1837 or 1587_._24_._peg_._1837

4. sn-Glycero-3-phosphoethanolamine glycerophosphohydrolase, EC 3.1.4.2, 3.1.4.46
   H2O + Glycerophosphoethanolamine <=> H+ + Glycerol-3-phosphate + Aminoethanol  (cytosol)
   Genes: 1587_._24_._peg_._1086 or 1587_._24_._peg_._2027

5. CTP:sn-glycerol-3-phosphate cytidylyltransferase, EC 2.7.7.39
   CTP + Glycerol-3-phosphate <=> PPi + CDPglycerol  (cytosol)
   Genes: 1587_._24_._peg_._1721

6. ethanolamine ammonia-lyase (acetaldehyde-forming), EC 4.3.1.7
   Aminoethanol <=> NH3 + Acetaldehyde  (cytosol)
   Genes: 1587_._24_._peg_._1583

7. ATP:choline phosphotransferase, EC 2.7.1.32
   ATP + Choline <=> ADP + H+ + Phosphocholine  (cytosol)
   Genes: 1587_._24_._peg_._1192

8. CTP:ethanolamine-phosphate cytidylyltransferase, EC 2.7.7.14
   CTP + Phosphoethanolamine <=> PPi + CDPethanolamine  (cytosol)
   Genes: 1587_._24_._peg_._1759

Genes: 1587_._24_._peg_._1583, 1587_._24_._peg_._1837, 1587_._24_._peg_._1086, 1587_._24_._peg_._2027, 1587_._24_._peg_._1759, 1587_._24_._peg_._1192, 1587_._24_._peg_._1721